AGORA 1.03 Anaerofustis stercorihominis DSM 17244: Pyrimidine synthesis
Organism: Anaerofustis stercorihominis DSM 17244
15 reactions and 16 genes.

1. Carbamoyl-Phosphate Synthase (Glutamine-Hydrolysing), EC 6.3.5.5
   2 ATP + L-glutamine + H2O + Bicarbonate -> 2 ADP + Carbamoyl phosphate + L-glutamate(1-) + 2 H+ + phosphate  (cytosol)
   Genes: 6666666.58838.peg.1836 and 6666666.58838.peg.1837

2. aspartate carbamoyltransferase, EC 2.1.3.2
   L-aspartate(1-) + Carbamoyl phosphate -> N-Carbamoyl-L-aspartate + H+ + phosphate  (cytosol)
   Genes: 6666666.58838.peg.1829

3. Dihydroorotase, EC 3.5.2.3
   (S)-dihydroorotate + H2O <-> N-Carbamoyl-L-aspartate + H+  (cytosol)
   Genes: 6666666.58838.peg.1831

4. CTP Synthase (Glutamine), EC 6.3.4.2
   ATP + L-glutamine + H2O + UTP -> ADP + CTP + L-glutamate(1-) + 2 H+ + phosphate  (cytosol)
   Genes: 6666666.58838.peg.2087

5. dihydoorotic acid dehydrogenase (quinone8)
   (S)-dihydroorotate + Ubiquinone-8 -> Orotate + Ubiquinol-8  (cytosol)
   Genes: 6666666.58838.peg.1833 and 6666666.58838.peg.1834

6. Orotidine-5-phosphate pyrophosphate phosphoribosyltransferase
   Orotate + 5-Phospho-alpha-D-ribose 1-diphosphate -> Orotidine 5-phosphate + Diphosphate  (cytosol)
   Genes: 6666666.58838.peg.1835

7. Orotidine-5-Phosphate Decarboxylase, EC 4.1.1.23
   H+ + Orotidine 5-phosphate -> CO2 + UMP  (cytosol)
   Genes: 6666666.58838.peg.1832

8. dihydroorotic acid (menaquinone-8)
   (S)-dihydroorotate + Menaquinone 8 -> Menaquinol 8 + Orotate  (cytosol)
   Genes: 6666666.58838.peg.1833

9. Fumarate dependent DHORD, EC 1.3.98.1
   (S)-dihydroorotate + Fumarate -> Orotate + Succinate  (cytosol)

10. (S)-Dihydroorotateoxygen oxidoreductase, EC 1.3.99.11
   (S)-dihydroorotate + O2 -> Hydrogen peroxide + Orotate  (cytosol)
   Genes: 6666666.58838.peg.1833 and 6666666.58838.peg.1834

11. Uridine Kinase (ATP:Uridine), EC 2.7.1.213, 2.7.1.48
   ATP + Uridine -> ADP + H+ + UMP  (cytosol)
   Genes: 6666666.58838.peg.162

12. uridine kinase (GTP:Uridine), EC 2.7.1.48
   GTP + Uridine -> GDP + H+ + UMP  (cytosol)
   Genes: 6666666.58838.peg.162

13. Urik3, EC 2.7.1.48
   ITP(3-) + Uridine -> H+ + IDP(3-) + UMP  (cytosol)
   Genes: 6666666.58838.peg.162

14. uridine kinase (dTTP:Uridine)
   dTTP + Uridine -> dTDP + H+ + UMP  (cytosol)

15. yUMP synthetase
   alpha-D-Ribose 5-phosphate + uracil <-> H2O + Pseudouridine 5-phosphate  (cytosol)
   Genes: (6666666.58838.peg.1977 and 6666666.58838.peg.1126) or ((6666666.58838.peg.1380 or 6666666.58838.peg.1433) and 6666666.58838.peg.404 and 6666666.58838.peg.1896)